JX_bin_6_pep (JianfengLiu1/Biohydrogen_GEMs_iMeta): Aromatic Compound degradation
Organism: an organism or community that the file does not name
5 reactions.
The model file names no subsystems; reactions are grouped by the subsystem or pathway that their identifiers have in BiGG, VMH, KEGG or MetaCyc, so a group may be only a fragment of its pathway.

1. Benzoate CoA ligase (BCOALIG), EC 6.2.1.25
   ATP + Benzoate + CoA + 4 H+ -> AMP + Benzoyl-CoA + Diphosphate  (cytosol)

2. Benzoylsuccinyl-CoA thiolase (BSCT)
   CoA + 4 H+ + O-Succinylbenzoyl-CoA <-> Benzoyl-CoA + Succinyl-CoA  (cytosol)

3. Succinyl:4-hydroxybenzoate CoA transferase (SUCBZT2)
   4-Hydroxybenzoate + Succinyl-CoA <-> 4 hydroxybenoyl CoA + Succinate  (cytosol)

4. 4-hydroxybenzoylCoA reducatse (4HBZR)
   4 hydroxybenoyl CoA + Ferredoxin (reduced form 4:2) + 6 H+ -> Ferredoxin (oxidized form 4:2) + Benzoyl-CoA + H2O  (cytosol)

5. 4-hydroxybenzaldehyde dehydrogenase (VNDH_2), EC 1.2.1.28, 1.2.1.64
   4-Hydroxybenzaldehyde + H2O + NAD+ -> 4-Hydroxybenzoate + 2 H+ + NADH  (cytosol)